erythritol biosynthesis II in an organism or community that the file does not name
Subsystem of agita_genomic (mishakula-group/Dechloromonas_agitata_GSM), a genome-scale metabolic model of an organism or community that the file does not name. It holds 4 reactions and 1 gene.

1. Ethanol:NADP+ oxidoreductase, EC 1.1.1.2
   NADP-c0 + Ethanol-c0 => H+-c0 + NADPH-c0 + Acetaldehyde-c0  (cytosol)
   Genes: NZ_KI912532_1_2258826_2259962 Closed in the default model.

2. Glycerol:NADP+ oxidoreductase, EC 1.1.1.2
   NADP-c0 + Glycerol-c0 <=> H+-c0 + NADPH-c0 + D-Glyceraldehyde-c0  (cytosol)
   Genes: NZ_KI912532_1_2258826_2259962

3. indole-3-ethanol:NADP+ oxidoreductase, EC 1.1.1.2
   NADP-c0 + Tryptophol-c0 <=> H+-c0 + NADPH-c0 + Indoleacetaldehyde-c0  (cytosol)
   Genes: NZ_KI912532_1_2258826_2259962

4. 6-Hydroxyhexanoate:NADP+ oxidoreductase, EC 1.1.1.2
   NADP-c0 + 6-Hydroxyhexanoate <=> H+-c0 + NADPH-c0 + 6-Oxohexanoate  (cytosol)
   Genes: NZ_KI912532_1_2258826_2259962